AGORA2 Escherichia coli KTE185, a genome-scale metabolic model of Escherichia coli KTE185: subsystems with one or two reactions

1. (3S)-3-Hydroxyacyl-CoA:NAD+ oxidoreductase
   (Hydroxymethylphenyl)succinyl-CoA + Nicotinamide adenine dinucleotide <-> Benzoylsuccinyl-CoA + proton + Nicotinamide adenine dinucleotide - reduced  (cytosol)
   Genes: A13G_RS00080 or A13G_RS10595
2. 4-Carboxymethyl-4-methylbut-2-en-1,4-olide methylmutase
   4-Methylmuconolactone <-> 3-Methylmuconolactone  (cytosol)
   Genes: WP_001298348.1
Subsystem: Toluene degradation

1. 3-Hydroxypropionyl-CoA hydro-lyase
   3-hydroxypropanoyl-CoA(4-) <-> Water + acryloyl-CoA(4-)  (cytosol)
   Genes: (A13G_RS10595 or A13G_RS00080 or WP_001683490.1) or (WP_001069461.1 or A13G_RS13085)
Subsystem: Carbon fixation pathways in prokaryotes

1. 2-Aminobut-2-enoate aminohydrolase (spontaneous)
   2-Aminobut-2-enoate + Water <-> 2-Oxobutanoate + Ammonium  (cytosol)
   Genes: A13G_RS12760
Subsystem: Glycine, serine and threonine metabolism

1. biuret amidohydrolase
   Biuret + Water <-> Allophanate + Ammonium  (cytosol)
   Genes: WP_000114984.1 or A13G_RS05035
2. Biuret amidohydrolase
   Biuret + Water + proton <-> Carbon dioxide + Ammonium + Urea  (cytosol)
   Genes: A13G_RS05035 or WP_000114984.1
Subsystem: Atrazine degradation

1. Benzamide diffusion extracellular to periplasm
   Benzamide [extracellular space] <-> Benzamide [periplasm]
Subsystem: Transport, extracellular

1. (3S)-citryl-CoA oxaloacetate-lyase (acetyl-CoA-forming)
   (3S)-Citryl-CoA <-> Acetyl-CoA + proton + Oxaloacetate  (cytosol)
   Genes: A13G_RS16495
Subsystem: C5-branched dibasic acid metabolism

1. Cytochrome c peroxidase, EC 1.11.1.5
   2 Ferrocytochrome C + Hydrogen peroxide + 2 proton -> 2 Ferricytochrome c + 2 Water  (cytosol)
   Genes: WP_000784837.1
2. Inorganic Diphosphatase, EC 3.6.1.1
   Water + Diphosphate -> proton + 2 hydrogenphosphate  (cytosol)
   Genes: A13G_RS22940 or WP_000055072.1
Subsystem: Oxidative phosphorylation

1. isochorismatase, EC 3.3.2.1
   Water + Isochorismate -> 2,3-Dihydro-2,3-dihydroxybenzoate + Pyruvate  (cytosol)
   Genes: A13G_RS19450 or (WP_000997106.1 or A13G_RS00190)
2. 2,3-dihydro-2,3-dihydroxybenzoate dehydrogenase, EC 1.3.1.28
   2,3-Dihydro-2,3-dihydroxybenzoate + Nicotinamide adenine dinucleotide <-> 2,3-Dihydroxybenzoate + proton + Nicotinamide adenine dinucleotide - reduced  (cytosol)
   Genes: A13G_RS19445
Subsystem: Biosynthesis of siderophore group nonribosomal peptides

1. 2,3-Dimethylmalate pyruvate-lyase
   2,3-Dimethylmalate <-> Propionate + Pyruvate  (cytosol)
   Genes: WP_000639996.1
Subsystem: Nicotine degradation

1. (Gibberellin-9),2-oxoglutarate:oxygen oxidoreductase (3beta-hydroxylating)
   2-Oxoglutarate + Gibberellin A9 + O2 <-> Carbon dioxide + Gibberellin A4 + Succinate  (cytosol)
   Genes: WP_001682640.1
2. (Gibberellin-20),2-oxoglutarate:oxygen oxidoreductase (3beta-hydroxylating)
   2-Oxoglutarate + Gibberellin 20 + O2 -> Carbon dioxide + Gibberellin 1 + Succinate  (cytosol)
   Genes: WP_001682640.1
Subsystem: Diterpenoid biosynthesis

1. B-galactosidase (Lactulose)
   Water + Lactulose -> D-Fructose + D-Galactose  (cytosol)
   Genes: 1181731.3.713_12.peg
Subsystem: Heparan sulfate degradation

1. glutamyl-tRNA reductase, EC 1.2.1.70
   L-Glutamyl-tRNA(Glu) + proton + Nicotinamide adenine dinucleotide phosphate - reduced -> L-Glutamate 1-semialdehyde + Nicotinamide adenine dinucleotide phosphate + tRNA (Glu)  (cytosol)
   Genes: WP_001682829.1 or A13G_RS15665
2. Glutamyl-tRNA synthetase, EC 6.1.1.17
   ATP + L-glutamate + tRNA (Glu) -> AMP + L-Glutamyl-tRNA(Glu) + Diphosphate  (cytosol)
   Genes: A13G_RS10365
Subsystem: tRNA Charging

1. Hg:NADP+ oxidoreductase
   Mercury + Nicotinamide adenine dinucleotide phosphate <-> proton + Hg2+ + Nicotinamide adenine dinucleotide phosphate - reduced  (cytosol)
   Genes: A13G_RS12205
Subsystem: Inorganic ion metabolism

1. Beta-Galactosidase, EC 3.2.1.23
   gibberellin A1(1-) + Water -> GA2 + D-Galactose  (cytosol)
   Genes: A13G_RS20430 or WP_001682636.1
Subsystem: Glycosphingolipid metabolism

1. Glutathione Peroxidase, EC 1.11.1.9
   5(S)-HPETE(1-) + 2 Reduced glutathione -> 5(S)-HETE + Oxidized glutathione + Water  (cytosol)
   Genes: WP_001154187.1 or A13G_RS13725
Subsystem: Arachidonic acid metabolism

1. Propanoyl Coenzyme A C-Acyltransferase cytosolic
   3a,7a-Dihydroxy-5b-24-oxocholestanoyl-CoA + Coenzyme A -> chenodeoxycholoyl coenzyme a + Propanoyl-CoA  (cytosol)
   Genes: WP_024194064.1 or A13G_RS20440
2. Alcohol Dehydrogenase Bile Acid Biosynthesis
   Nicotinamide adenine dinucleotide + 5beta-cholestane-3alpha,7alpha,26-triol <-> proton + Nicotinamide adenine dinucleotide - reduced + 3alpha,7alpha-dihydroxy-5beta-cholestan-26-al  (cytosol)
   Genes: A13G_RS20490 or A13G_RS03500 or A13G_RS14665 or A13G_RS15525 or WP_001058819.1 or WP_001555771.1 or A13G_RS22740
Subsystem: Bile acid synthesis

1. [Protein]-L-serine epimerase
   Protein serine <-> [Protein]-D-serine  (cytosol)
   Genes: WP_001683445.1 or A13G_RS01800
2. ATP:protein-L-histidine N(pi)-phosphotransferase
   ATP + Protein histidine -> ADP + proton + Protein N-pros-phosphohistidine  (cytosol)
   Genes: A13G_RS05835 or A13G_RS10820 or WP_000095707.1
Subsystem: Histone phosphorylation

1. cis-2-Methyl-5-isopropylhexa-2,5-dienal dehydrogenase
   cis-2-Methyl-5-isopropylhexa-2,5-dienal + Water + Nicotinamide adenine dinucleotide <-> cis-2-Methyl-5-isopropylhexa-2,5-dienoic acid + 2 proton + Nicotinamide adenine dinucleotide - reduced  (cytosol)
   Genes: A13G_RS04285 or WP_000799956.1 or WP_001289178.1
2. trans-2-Methyl-5-isopropylhexa-2,5-dienal dehydrogenase
   Water + Nicotinamide adenine dinucleotide + trans-2-Methyl-5-isopropylhexa-2,5-dienal <-> 2 proton + Nicotinamide adenine dinucleotide - reduced + trans-2-Methyl-5-isopropylhexa-2,5-dienoic acid  (cytosol)
   Genes: WP_001289178.1 or A13G_RS04285 or WP_000799956.1
Subsystem: Limonene and pinene degradation

1. Spore photoproduct lyase (EC 4.1.99.-)
   2-Methylnaphthalene + Fumarate -> Naphthyl-2-methyl-succinic acid  (cytosol)
   Genes: WP_001076989.1
2. Acetyl-CoA:acetoacetyl-CoA transferase, alpha subunit (EC 2.8.3.8), EC 2.8.3.-
   Naphthyl-2-methyl-succinic acid + Succinyl-CoA <-> Naphthyl-2-methyl-succinyl-CoA + Succinate  (cytosol)
   Genes: (A13G_RS11175 or A13G_RS13810) and (A13G_RS11170 or A13G_RS13810)
Subsystem: Naphthalene degradation

1. Ornithine racemase
   Ornithine <-> D-ornithinium(1+)  (cytosol)
   Genes: A13G_RS00080 or A13G_RS10595
Subsystem: D-Arginine and D-ornithine metabolism

1. (Z)-phenylacetaldehyde-oxime hydro-lyase
   (Z)-Phenylacetaldehyde oxime <-> Benzyl cyanide + Water  (cytosol)
   Genes: WP_000197875.1 or A13G_RS02215 or A13G_RS15785
Subsystem: Cyanoamino acid metabolism

1. (R)-Pantetheine Amidohydrolase, EC 3.5.1.92
   Water + pantetheine -> cysteaminium + (R)-Pantothenate  (cytosol)
   Genes: A13G_RS13575 or WP_000368502.1
2. ATP:Pantothenate 4-Phosphotransferase, EC 2.7.1.33
   N-[(R)-pantothenoyl]-L-cysteinate + ATP <-> N-((R)-4-Phosphopantothenoyl)-L-cysteine + ADP + proton  (cytosol)
   Genes: A13G_RS01815
Subsystem: CoA catabolism

1. RE1944, EC 2.3.1.65
   ATP + Lipoate <-> lipoyl-AMP(1-) + Diphosphate  (cytosol)
   Genes: A13G_RS22160 or A13G_RS22165
Subsystem: Lipoate metabolism

1. RE3270C
   Water + 1-phosphatidyl-1D-myo-inositol 3-phosphate(3-) <-> 1-phosphatidyl-1D-myo-inositol(1-) + hydrogenphosphate  (cytosol)
   Genes: WP_000106819.1
Subsystem: Phosphatidylinositol phosphate metabolism

1. (R)-reticuline:NADP+ oxidoreductase
   1,2-Dehydroreticulinium + Nicotinamide adenine dinucleotide phosphate - reduced <-> Nicotinamide adenine dinucleotide phosphate + (R)-Reticuline  (cytosol)
   Genes: A13G_RS03935
2. S-Adenosyl-L-methionine:unsaturated-phospholipid methyltransferase
   S-Adenosyl-L-methionine + Phospholipid olefinic fatty acid <-> S-Adenosyl-L-homocysteine + proton + Phospholipid methylene fatty acid  (cytosol)
   Genes: A13G_RS00135
Subsystem: Isoquinoline alkaloid biosynthesis

1. Sedoheptulose 1,7-bisphosphate 1-phosphohydrolase
   Water + Sedoheptulose 1,7-bisphosphate -> hydrogenphosphate + Sedoheptulose 7-phosphate  (cytosol)
   Genes: A13G_RS12110
Subsystem: Carbon fixation in photosynthetic organisms

1. Se-Adenosylselenohomocysteine Hydrolase, EC 3.3.1.1
   Water + Se-Adenosylselenohomocysteine -> Adenosine + Selenohomocysteine  (cytosol)
   Genes: A13G_RS00190 or WP_000997106.1
2. Selenophosphate Synthase, EC 2.7.9.3
   ATP + Water + Selenide -> AMP + hydrogenphosphate + Selenophosphate  (cytosol)
   Genes: A13G_RS13480 or (WP_001296117.1 or WP_000371928.1)
Subsystem: Selenoamino acid metabolism